A KEGG organism pathway
Organism: Pseudomonas sp. RU47 (Prokaryotes > Bacteria > other Gammaproteobacteria > Pseudomonas)
Genes are placed on KEGG's reference pathway by orthology. The organism may not use every step.
Only part of this genome's gene assignments is listed here.

## Reactions
- Palmitoyl-CoA => Hexadecanoic acid. Palmitoyl-CoA + H2O <=> CoA + Hexadecanoic acid (R01274, EC 3.1.2.20). Catalysed by acyl-CoA thioesterase II: tesB (CCX46_26005).

The pathway described above: Biosynthesis of unsaturated fatty acids - Pseudomonas sp. RU47
KEGG pathway psru01040
Class: Metabolism > Lipid metabolism
